De Novo Triacylglycerol Biosynthesis TG(i-20:0/16:0/15:0) (PW149218)

Organism: Mus musculus
Category: Metabolic
Propagated by homology from PW040890

Summary:
A triglyceride (TG, triacylglycerol, TAG, or triacylglyceride) is an ester derived from glycerol and three fatty acids. Triglycerides are the main constituents of body fat in humans and other animals, as well as vegetable fat. They are also present in the blood to enable the bidirectional transference of adipose fat and blood glucose from the liver, and are a major component of human skin oils. (Wikipedia) De novo biosynthesis of triglycerides is also known as the phosphatidic acid pathway, and it is mainly associated with the liver and adipose tissue. All membrane-localized enzymes are coloured dark green in the image. First, dihydroxyacetone phosphate (or glycerone phosphate) from glycolysis is used by the cytosolic enzyme glycerol-3-phosphate dehydrogenase [NAD(+)] to synthesize sn-glycerol 3-phosphate. Second, the mitochondrial outer membrane enzyme glycerol-3-phosphate acyltransferase esterifies an acyl-group to the sn-1 position of sn-glycerol 3-phosphate to form 1-acyl-sn-glycerol 3-phosphate (lysophosphatidic acid or LPA). The next three steps are localized to the endoplasmic reticulum membrane. The enzyme 1-acyl-sn-glycerol-3-phosphate acyltransferase converts LPA into phosphatidic acid (1,2-diacyl-sn-glycerol 3-phosphate) by esterifying an acyl-group to the sn-2 position of the glycerol backbone. Next, magnesium-dependent phosphatidate phosphatase catalyzes the conversion of phosphatidic acid into diacylglycerol. Last, the enzyme diacylglycerol O-acyltransferase synthesizes triacylglycerol from diacylglycerol and a fatty acyl-CoA.

Reactions among these elements:
1. PA(i-20:0/16:0) + Water => DG(i-20:0/16:0/0:0) + Phosphate; catalysed by Phosphatidate phosphatase (Lpin1)
2. DG(i-20:0/16:0/0:0) + Pentadecanoyl-CoA => TG(i-20:0/16:0/15:0) + Coenzyme A; catalysed by Diacylglycerol O-acyltransferase
3. Dihydroxyacetone phosphate + NADH => Glycerol 3-phosphate + NAD; catalysed by Glycerol-3-phosphate dehydrogenase [NAD(+)], cytoplasmic (Gpd1)
4. Isoeicosanoyl-CoA + Glycerol 3-phosphate => Coenzyme A + LysoPA(i-20:0/0:0); catalysed by Glycerol-3-phosphate acyltransferase (Gpam)

Proteins:
Glycerol-3-phosphate dehydrogenase [NAD(+)], cytoplasmic (Gpd1, P13707)

Metabolites:
Coenzyme A; DG(i-20:0/16:0/0:0); Dihydroxyacetone phosphate; Glycerol 3-phosphate; Hydrogen Ion; Isoeicosanoyl-CoA; LysoPA(i-20:0/0:0); NAD; NADH; PA(i-20:0/16:0); Pentadecanoyl-CoA; Phosphate; TG(i-20:0/16:0/15:0); Water